Bacteroides fragilis 638R (maitevs/proyecto_redes): Terpenoid backbone biosynthesis
Organism: Bacteroides fragilis 638R
7 reactions and 3 genes.
The model file names no subsystems; reactions are grouped by the subsystem or pathway that their identifiers have in BiGG, VMH, KEGG or MetaCyc, so a group may be only a fragment of its pathway.

1. 4-hydroxy-3-methylbut-2-enyl diphosphate reductase (NADP), reversible
   2 H+ + NADPH + 1-hydroxy-2-methyl-2-(E)-butenyl 4-diphosphate <=> H2O + NADP+ + Dimethylallyl diphosphate  (cytosol)
   Genes: 862962_26_peg_3705

2. 1-deoxy-D-xylulose reductoisomerase, reversible
   1-deoxy-D-xylulose 5-phosphate + H+ + NADPH <=> 2-C-methyl-D-erythritol 4-phosphate + NADP+  (cytosol)
   Genes: 862962_26_peg_3656

3. Isopentenyl-diphosphateNAD(P)+ oxidoreductase
   H+ + 1-hydroxy-2-methyl-2-(E)-butenyl 4-diphosphate + NADPH => H2O + Isopentenyl diphosphate + NADP+  (cytosol)
   Genes: 862962_26_peg_3705

4. Geranylgeranyltranstransferase, EC 2.5.1.81
   2-trans,6-trans,10-trans-geranylgeranyl diphosphate(3-) + Isopentenyl diphosphate => All-trans-Pentaprenyl diphosphate + Diphosphate  (cytosol)
   Genes: 862962_26_peg_91

5. Trans-pentaprenyltranstransferase, EC 2.5.1.-
   Isopentenyl diphosphate + All-trans-Pentaprenyl diphosphate => Diphosphate + All-trans-Hexaprenyl diphosphate + H+  (cytosol)
   Genes: 862962_26_peg_91

6. All-trans-Heptaprenyltransferase
   All-trans-Heptaprenyl diphosphate + Isopentenyl diphosphate => All-trans-Octaprenyl diphosphate + Diphosphate  (cytosol)
   Genes: 862962_26_peg_91

7. Hexaprenyl-pyrophosphate-synthase
   Farnesyl diphosphate + 3 Isopentenyl diphosphate => All-trans-Hexaprenyl diphosphate + 3 Diphosphate  (cytosol)

Genes: 862962_26_peg_3705, 862962_26_peg_3656, 862962_26_peg_91